Butanoate metabolism in Wolinella succinogenes (strain ATCC 29543 / DSM 1740 / LMG 7466 / NCTC 11488 / FDC 602W)
Subsystem of Path2Models BMID000000141982, a genome-scale metabolic model of Wolinella succinogenes (strain ATCC 29543 / DSM 1740 / LMG 7466 / NCTC 11488 / FDC 602W). It holds 6 reactions and 15 genes.
The model assigns no subsystems; reactions are grouped by the KEGG pathway of their KEGG reaction, so a group may be only a fragment of its pathway. Arrows are two-way because the pipeline did not curate directions.

1. R03544, EC 1.1.1.-
   H(+) + NADH(2-) + butanal <-> butan-1-ol + NAD(+)  (intracellular)
   Genes: WS0963
   KEGG R03544

2. R03545, EC 1.1.1.-
   H(+) + butanal + NADPH <-> butan-1-ol + NADP(+)  (intracellular)
   Genes: WS0963
   KEGG R03545

3. Succinate:ubiquinone oxidoreductase, EC 1.3.5.1
   succinate(2-) + Ubiquinone <-> Ubiquinol + fumarate(2-)  (intracellular)
   Genes: WS0829 or WS0830 or WS0831 or WS0832 or WS1399 or WS1920 or WS1921 or WS1922
   KEGG R02164

4. pyruvate:ferredoxin 2-oxidoreductase (CoA-acetylating), EC 1.2.7.-, 1.2.7.1
   H(+) + CO(2) + reduced ferredoxin + acetyl-CoA(4-) <-> CoA + oxidized ferredoxin + pyruvate  (intracellular)
   Genes: WS2128 or WS2130 or WS2131 or WS2132
   KEGG R01196

5. pyruvate:pyruvate acetaldehydetransferase (decarboxylating), EC 2.2.1.6, 4.1.3.18
   H(+) + 2 pyruvate <-> CO(2) + 2-acetyllactate  (intracellular)
   Genes: WS0102 or WS0103
   KEGG R00006, R00226

6. Acetyl-CoA:formate C-acetyltransferase, EC 1.97.1.4, 2.3.1.54
   CoA + pyruvate <-> acetyl-CoA(4-) + formate  (intracellular)
   Genes: WS2128 or WS2130 or WS2131 or WS2132
   KEGG R00212